queuosine biosynthesis in an organism or community that the file does not name
Subsystem of 2_gapfilling_blastp (AuReMe/MeneVal), a genome-scale metabolic model of an organism or community that the file does not name. It holds 3 reactions and 3 genes.

reaction | equation | compartment | EC | gene rule | PMID
RXN0-4022: queuine:NADP+ oxidoreductase | preQ0 + 2 NADPH + 3 H+ -> preQ1 + 2 NADP+ | cytosol | - | c3360 | -
RXN0-1321: Queuine tRNA-ribosyltransferase | a guanine34 in tRNA + preQ1 -> a 7-aminomethyl-7-deazaguanosine34 in tRNA + guanine | cytosol | - | c0516 | -
RXN0-1342: S-adenosylmethionine:tRNA ribosyltransferase-isomerase | a 7-aminomethyl-7-deazaguanosine34 in tRNA + S-adenosyl-L-methionine -> L-methionine + an epoxyqueuosine34 in tRNA + adenine + H+ | cytosol | - | c0515 | -

Genes: c0516, c0515, c3360